Pyruvate metabolism in Lactiplantibacillus plantarum
Subsystem of 1590.4735 (emmamglass/ProbioticsAndWomensHealth), a genome-scale metabolic model of Lactiplantibacillus plantarum. It holds 12 reactions and 22 genes.
The model file names no subsystems; reactions are grouped by the subsystem or pathway that their identifiers have in BiGG, VMH, KEGG or MetaCyc, so a group may be only a fragment of its pathway.
Identifiers like bon:A361_02260 are KEGG genes, often of other species, which seem to stand in for this genome's matching genes.

- O2 + L-Lactate → H2O + CO2 + Acetate in the cytosol. (S)-Lactate:oxygen 2-oxidoreductase(decarboxylating) (EC 1.13.12.4), encoded by bon:A361_02260.
- L-Malate + NAD ⇌ NADH + CO2 + Pyruvate in the cytosol. 'malic' enzyme (EC 1.1.1.38, 1.1.1.39), encoded by lps:LPST_C0885 or cac:CA_C1589.
- O2 + Phosphate + Pyruvate + H+ → Acetylphosphate + CO2 + H2O2 in the cytosol. Pyruvate:oxygen 2-oxidoreductase (phosphorylating) (EC 1.2.3.3), encoded by lps:LPST_C2933 or lps:LPST_C2161 or lps:LPST_C0667 or lps:LPST_C2931 or lps:LPST_C0666.
- H2O + Acetylphosphate → Phosphate + Acetate + H+ in the cytosol. Acylphosphatase (EC 3.6.1.7), encoded by lpt:zj316_1554.
- NAD + D-Lactate ⇌ NADH + Pyruvate + H+ in the cytosol. D-Lactate Dehydrogenase (EC 1.1.1.28), encoded by lpl:lp_2057 or lpj:JDM1_0728.
- 2 Cytochrome c3+ + L-Lactate ⇌ 2 Cytochrome c2+ + Pyruvate + 2 H+ in the cytosol. L-Lactate Dehydrogenase (Ferricytochrome) (EC 1.1.2.3), encoded by spiu:SPICUR_03650.
- CoA + Pyruvate ⇌ Acetyl-CoA + Formate in the cytosol. Pyruvate Formate Lyase (EC 2.3.1.54), encoded by lpl:lp_3313 or lps:LPST_C2137.
- H2O + ATP + Pyruvate → Phosphate + AMP + Phosphoenolpyruvate + 3 H+ in the cytosol. ATP:pyruvate, water phosphotransferase (EC 2.7.9.2), encoded by lps:LPST_C1535.
- NTP + Pyruvate ⇌ NDP + Phosphoenolpyruvate + H+ in the cytosol. NTP:pyruvate O2-phosphotransferase (EC 2.7.1.40), encoded by lpl:lp_1897.
- (R)-S-Lactoylglutathione + H2O ⇌ GSH + H+ + D-Lactate in the cytosol. Glyoxalase Ii (EC 3.1.2.6), encoded by ntd:EGO55_00375 or mvq:MYVA_5803 or haxi:HAALTHF_35130n or sns:VC03_05265.
- L-Lactate ⇌ D-Lactate in the cytosol. Lactate Racemase (EC 5.1.2.1), encoded by lpj:JDM1_0105.
- 2-Oxopropanal + H2O → H+ + D-Lactate in the cytosol. (R)-Lactate Hydro-Lyase (EC 4.2.1.130), encoded by amyc:CU254_23335.

Genes: lps:LPST_C2933, lps:LPST_C2161, lps:LPST_C0667, lps:LPST_C2931, lps:LPST_C0666, bon:A361_02260, lps:LPST_C0885, cac:CA_C1589, lpt:zj316_1554, lpl:lp_2057, lpj:JDM1_0728, ntd:EGO55_00375, mvq:MYVA_5803, haxi:HAALTHF_35130n, sns:VC03_05265, spiu:SPICUR_03650, amyc:CU254_23335, lpj:JDM1_0105, lpl:lp_3313, lps:LPST_C2137, lps:LPST_C1535, lpl:lp_1897